KBase model GCF_000006685.1: Fatty Acid Degradation
Organism: Chlamydia muridarum str. Nigg
3 reactions.
The model file names no subsystems; reactions are grouped by the subsystem or pathway that their identifiers have in BiGG, VMH, KEGG or MetaCyc, so a group may be only a fragment of its pathway.

1. Fatty acid oxidation (double bond on odd num. carbon), peroxisomal
   8 NADH + 9 Acetyl-CoA + 7 H2O2 + 9 H+ => 8 H2O + 8 NAD + 7 O2 + 8 CoA + Octadecenoyl-CoA  (cytosol)

2. Fatty acid oxidation (double bond on odd num. carbon), peroxisomal
   6 NADH + 7 Acetyl-CoA + 5 H2O2 + 7 H+ => 6 H2O + 6 NAD + 5 O2 + 6 CoA + Tetradecenoyl-CoA  (cytosol)

3. Acetyl-CoA:acetyl-CoA C-acetyltransferase, EC 2.3.1.9
   2 Acetyl-CoA => CoA + Acetoacetyl-CoA  (cytosol)